RehMBEL1391 (m-jahn/genome-scale-models): 1- and 2-Methylnaphthalene degradation
Organism: Cupriavidus necator H16
15 reactions and 61 genes.

1. 2-hydroxy-4-hydroxymethylbenzal pyruvate hydratasealdolase (2H4HMBZP), EC 4.2.1.-
   H2O + 2-Hydroxy-4-hydroxymethylbenzalpyruvate → 4-Hydroxymethylsalicylaldehyde + Pyruvate  (cytosol)
   Genes: H16_A1070 or H16_B0359 or H16_A1069 or H16_A2151 or H16_A1289 or H16_A3307 or H16_B0706

2. salicylate hydroxylase (SALCH5), EC 1.14.13.1
   Nicotinamide adenine dinucleotide -reduced + 4-Hydroxymethylsalicylate + 2 H+ + Oxygen → CO2 + H2O + NAD+ + 4-Hydroxymethylcatechol  (cytosol)
   Genes: H16_A0578 or H16_B0876 or H16_A0922 or H16_A1785 or H16_B0750

3. salicylate hydroxylase (SALCH4), EC 1.14.13.1
   4-Methylsalicylate + 2 H+ + Nicotinamide adenine dinucleotide -reduced + Oxygen → H2O + CO2 + NAD+ + 4-Methylcatechol  (cytosol)
   Genes: H16_A0578 or H16_B0876 or H16_A0922 or H16_A1785 or H16_B0750

4. salicylate hydroxylase (SALCH3), EC 1.14.13.1
   3-Methylsalicylate + Nicotinamide adenine dinucleotide -reduced + 2 H+ + Oxygen → H2O + 2,3-Dihydroxytoluene + NAD+ + CO2  (cytosol)
   Genes: H16_A0578 or H16_B0876 or H16_A0922 or H16_A1785 or H16_B0750

5. 2-hydroxyisophthalate decarboxylase (2HISOPD), EC 4.1.1.-
   2-Hydroxyisophthalic acid + H+ → Salicylate + CO2  (cytosol)
   Genes: H16_B2447

6. thiolase (THIOLS), EC 2.3.1.-
   CoA + Naphthyl-2-oxomethyl-succinyl-CoA → Succinyl-CoA + 2-Naphthoyl-CoA  (cytosol)
   Genes: H16_B0219 or H16_B2397 or H16_B1899 or H16_A3529 or H16_B0018 or H16_A0269 or H16_A1564 or H16_A1683 or H16_A0699 or H16_B1278 or H16_A3586 or H16_B1407 or H16_A0240 or H16_A3093 or H16_A0039 or H16_A1802 or H16_A1315 or H16_B1292 or H16_A3221 or H16_B0032 or H16_B1663 or H16_A2759 or H16_A3071 or H16_B0021

7. 2-naphthoate CoAtransferase (2NAPTCT), EC 2.8.3.-
   H2O + 2-Naphthoyl-CoA → H+ + 2-Naphthoic acid + CoA  (cytosol)
   Genes: H16_B0847 or H16_B0367 or H16_B0655 or H16_B0656 or H16_B0914 or H16_B0355 or H16_B0488

8. succinyl-CoA:naphthyl-2-methyl-succinyl-CoA transferase (SCCNAPS), EC 2.8.3.-
   Succinyl-CoA + Naphthyl-2-methyl-succinic acid → Succinate + Naphthyl-2-methyl-succinyl-CoA  (cytosol)
   Genes: H16_B0847 or H16_B0367 or H16_B0655 or H16_B0656 or H16_B0914 or H16_B0355 or H16_B0488

9. naphthyl-2-methylsuccinyl-CoA dehydrogenase (NAPMSCD), EC 1.3.99.-
   Naphthyl-2-methyl-succinyl-CoA → H2 + Naphthyl-2-methylene-succinyl-CoA  (cytosol)
   Genes: H16_A2149 or H16_B0675 or H16_A2808 or H16_B0699 or H16_A2143

10. hydratase (HYDRTS), EC 4.2.1.-
   Naphthyl-2-methylene-succinyl-CoA + H2O → Naphthyl-2-hydroxymethyl-succinyl CoA  (cytosol)
   Genes: H16_A1070 or H16_B0359 or H16_A1069 or H16_A2151 or H16_A1289 or H16_A3307 or H16_B0706

11. 2-hydroxy-3-methylbenzalpyruvat e hydratase-aldolase (2H3MBZP), EC 4.2.1.-
   2-Hydroxy-3-methylbenzalpyruvate + H2O → 3-Methylsalicylaldehyde + Pyruvate  (cytosol)
   Genes: H16_A1070 or H16_B0359 or H16_A1069 or H16_A2151 or H16_A1289 or H16_A3307 or H16_B0706

12. 2-methylnaphthalene hydroxylase (2MNAPTH), EC 1.14.13.-
   2-Methylnaphthalene + Nicotinamide adenine dinucleotide -reduced + Oxygen + H+ → NAD+ + H2O + (2-Naphthyl)methanol  (cytosol)
   Genes: H16_B2135 or H16_B0495 or H16_A1145 or H16_B1480

13. alcohol dehydrogenase (ACLDnp), EC 1.1.1.1
   NAD+ + (2-Naphthyl)methanol → 2-Naphthaldehyde + Nicotinamide adenine dinucleotide -reduced + H+  (cytosol)
   Genes: H16_B2470 or H16_B0517 or H16_A3330 or H16_B1433 or H16_A0757 or H16_B1699 or H16_B1834 or H16_B1745

14. 2-hydroxy-3-carboxybenzalpyruvate hydratase-aldolase (2H3CBZP), EC 4.2.1.-
   2-Hydroxy-3-carboxybenzalpyruvate + H2O → Pyruvate + 3-Formylsalicylic acid  (cytosol)
   Genes: H16_A1070 or H16_B0359 or H16_A1069 or H16_A2151 or H16_A1289 or H16_A3307 or H16_B0706

15. 1-methylnaphthalene hydroxylase (1MNAPTH), EC 1.14.13.-
   1-Methylnaphthalene + Oxygen + H+ + Nicotinamide adenine dinucleotide -reduced → 1-Hydroxymethylnaphthalene + NAD+ + H2O  (cytosol)
   Genes: H16_B2135 or H16_B0495 or H16_A1145 or H16_B1480

Genes: H16_A1070, H16_B0359, H16_A1069, H16_A2151, H16_A1289, H16_A3307, H16_B0706, H16_A0578, H16_B0876, H16_A0922, H16_A1785, H16_B0750, H16_B2447, H16_A2149, H16_B0675, H16_A2808, H16_B0699, H16_A2143, H16_B2470, H16_B0517, H16_A3330, H16_B1433, H16_A0757, H16_B1699, H16_B1834, H16_B1745, H16_B0847, H16_B0367, H16_B0655, H16_B0656, H16_B0914, H16_B0355, H16_B0488, H16_B0219, H16_B2397, H16_B1899, H16_A3529, H16_B0018, H16_A0269, H16_A1564, H16_A1683, H16_A0699, H16_B1278, H16_A3586, H16_B1407, H16_A0240, H16_A3093, H16_A0039, H16_A1802, H16_A1315, H16_B1292, H16_A3221, H16_B0032, H16_B1663, H16_A2759, H16_A3071, H16_B0021, H16_B2135, H16_B0495, H16_A1145, H16_B1480